One subsystem of Campylobacter jejuni subsp. jejuni NCTC 11168 (ModelSEED/ProjectNotebooks), a genome-scale metabolic model of Campylobacter jejuni subsp. jejuni NCTC 11168 = ATCC 700819: 13 reactions and 14 genes.
The model file names no subsystems; reactions are grouped by the subsystem or pathway that their identifiers have in BiGG, VMH, KEGG or MetaCyc, so a group may be only a fragment of its pathway.

1. 3-Phosphoserine:2-oxoglutarate aminotransferase, EC 2.6.1.52
   2-Oxoglutarate + phosphoserine <=> 3-Phosphonooxypyruvate + L-Glutamate  (cytosol)
   Genes: peg_295

2. 3-Phospho-D-glycerate:NAD+ 2-oxidoreductase, EC 1.1.1.95
   3-Phosphoglycerate + NAD <=> H+ + NADH + 3-Phosphonooxypyruvate  (cytosol)
   Genes: peg_822

3. ATP:L-aspartate 4-phosphotransferase, EC 2.7.2.4
   H+ + ATP + L-Aspartate <=> 4-Phospho-L-aspartate + ADP  (cytosol)
   Genes: peg_543

4. L-Aspartate-4-semialdehyde:NADP+ oxidoreductase (phosphorylating), EC 1.2.1.11
   4-Phospho-L-aspartate + NADPH => NADP + Phosphate + L-Aspartate4-semialdehyde  (cytosol)
   Genes: peg_951

5. L-Homoserine:NAD+ oxidoreductase, EC 1.1.1.3
   NAD + L-Homoserine <=> H+ + NADH + L-Aspartate4-semialdehyde  (cytosol)
   Genes: peg_138

6. L-Homoserine:NADP+ oxidoreductase, EC 1.1.1.3
   NADP + L-Homoserine <=> H+ + NADPH + L-Aspartate4-semialdehyde  (cytosol)
   Genes: peg_138

7. L-O-Phosphoserine phosphohydrolase, EC 3.1.3.3
   phosphoserine + H2O => H+ + Phosphate + L-Serine  (cytosol)
   Genes: peg_253 or peg_1354

8. L-serine ammonia-lyase, EC 4.2.1.13, 4.3.1.17, 4.3.1.19
   L-Serine => Pyruvate + NH3  (cytosol)
   Genes: peg_1530

9. 5,10-Methylenetetrahydrofolate:glycine hydroxymethyltransferase, EC 2.1.2.1
   5-10-Methylenetetrahydrofolate + Glycine + H2O <=> Tetrahydrofolate + L-Serine  (cytosol)
   Genes: peg_370

10. L-Serine hydro-lyase (adding indoleglycerol-phosphate), EC 4.2.1.20
   Indoleglycerol phosphate + L-Serine <=> L-Tryptophan + H2O + Glyceraldehyde3-phosphate  (cytosol)
   Genes: peg_317 and peg_318

11. ATP:L-homoserine O-phosphotransferase, EC 2.7.1.39
   ATP + L-Homoserine <=> O-Phospho-L-homoserine + ADP  (cytosol)
   Genes: peg_123

12. O-Phospho-L-homoserine phospho-lyase (adding water), EC 4.2.3.1, 4.2.99.2
   H2O + O-Phospho-L-homoserine => H+ + L-Threonine + Phosphate  (cytosol)
   Genes: peg_751

13. L-threonine ammonia-lyase, EC 4.3.1.19
   L-Threonine => 2-Oxobutyrate + NH3  (cytosol)
   Genes: peg_767

Genes: peg_295, peg_767, peg_951, peg_543, peg_1530, peg_751, peg_253, peg_1354, peg_370, peg_123, peg_138, peg_317, peg_318, peg_822

Subsystem: Glycine, serine and threonine metabolism